Pyrimidine Conversions in an organism or community that the file does not name
Subsystem of 2015_12_10_model (marichards/methanococcus), a genome-scale metabolic model of an organism or community that the file does not name. It holds 9 reactions and 7 genes.

- H2O + UppppU → UMP + UTP in the cytosol. P1,P4-Bis(5'-nucleosyl)-tetraphosphate nucleotidohydrolase (EC 3.6.1.17), encoded by mmp0331.
- ATP + NH3 + UTP ⇌ 2 H+ + Phosphate + ADP + CTP in the cytosol. UTP:ammonia ligase(ADP-forming) (EC 6.3.4.2), encoded by mmp0893.
- H2O + ATP + L-Glutamine + UTP → 2 H+ + Phosphate + ADP + CTP + L-Glutamate in the cytosol. UTP:ammonia ligase(ADP-forming) (EC 6.3.4.2), encoded by mmp0893.
- ATP + dCMP ⇌ ADP + dCDP in the cytosol. ATP:CMP phosphotransferase (EC 2.7.4.14), encoded by mmp0626.
- ATP + CMP ⇌ ADP + CDP in the cytosol. ATP:CMP phosphotransferase (EC 2.7.4.14), encoded by mmp0626.
- H+ + H2O + 5-Methylcytosine → NH3 + Thymine in the cytosol. 5-Methylcytosine aminohydrolase (EC 3.5.4.1), encoded by mmp0869.
- ITP + Cytidine ⇌ CMP + IDP in the cytosol. ITP:cytidine 5'-phosphotransferase (EC 2.7.1.48), encoded by mmp0626.
- dUMP + 5,10-Methylenetetrahydromethanopterin ⇌ dTMP + 7,8-Dihydromethanopterin in the cytosol. 5,10-Methylenetetrahydromethanopterin dUMP C-methyltransferase, encoded by mmp1379 and mmp0986.
- ATP + dTMP ⇌ ADP + dTDP in the cytosol. ATP:dTMP phosphotransferase (EC 2.7.4.12, 2.7.4.9), encoded by mmp1034.